Energy Production and Conversion in an organism or community that the file does not name
Subsystem of bigg_universe (cdanielmachado/carveme), a genome-scale metabolic model of an organism or community that the file does not name. It holds 16 reactions.
The model file names no subsystems; reactions are grouped by the subsystem or pathway that their identifiers have in BiGG, VMH, KEGG or MetaCyc, so a group may be only a fragment of its pathway.

- H2O + Salicin 6-phosphate ⇌ 2-(Hydroxymethyl)phenol + Beta D glucose 6 phosphate in the cytosol. Salicin 6-phosphate glucohydrolase, no gene assigned.
- Acetyl phosphate + H2O ⇌ Acetate + 2 H+ + Phosphate in the cytosol. Acylphosphatase (2), no gene assigned.
- Acetate + ATP + Coenzyme A + H+ ⇌ Acetyl-CoA + AMP + Diphosphate in the cytosol. Acetyl-CoA synthetase, no gene assigned.
- H2O + Menaquinone 7 + Pyruvate ⇌ Acetate + CO2 + Menaquinol 7 in the cytosol. Pyruvate:menaquinone oxidoreductase, no gene assigned.
- Flavin adenine dinucleotide reduced + Menaquinone 7 ⇌ Flavin adenine dinucleotide oxidized + Menaquinol 7 in the cytosol. FADH2 dehydrogenase (menaquinone 7 as acceptor), no gene assigned.
- L-Lactate + Menaquinone 7 ⇌ Menaquinol 7 + Pyruvate in the cytosol. Lactate-quinone oxidoreductase, no gene assigned.
- L-Malate + Menaquinone 7 ⇌ Menaquinol 7 + Oxaloacetate in the cytosol. Malate dehydrogenase (menaquinone 7 as acceptor), no gene assigned.
- Flavin adenine dinucleotide oxidized + 2 H+ + Menaquinone 7 + Succinate ⇌ Flavin adenine dinucleotide reduced + Fumarate + Menaquinol 7 in the cytosol. Succinate dehydrogenase dehydrogenase (menaquinone 8 as acceptor), no gene assigned.
- H+ + Pyruvate + Thiamine diphosphate ⇌ CO2 + Hydroxy ethyl Thiamin diphosphate in the cytosol. Acetolactate synthase (EC 2.2.1.6), no gene assigned.
- ADP [cytosol] + 2.4 H+ [extracellular space] + Phosphate [cytosol] ⇌ ATP [cytosol] + H2O [cytosol] + 1.4 H+ [cytosol]. ATP synthase (four protons for one ATP), no gene assigned.
- Isocitrate + Nicotinamide adenine dinucleotide phosphate ⇌ H+ + Nicotinamide adenine dinucleotide phosphate - reduced + Oxalosuccinate in the cytosol. Isocitrate:NADP+ oxidoreductase (decarboxylating), no gene assigned.
- H+ + Oxalosuccinate ⇌ 2-Oxoglutarate + CO2 in the cytosol. Oxalosuccinate carboxy-lyase (2-oxoglutarate-forming), no gene assigned.
- ATP + Sedoheptulose 7-phosphate ⇌ ADP + Sedoheptulose 1,7-bisphosphate in the cytosol. Phosphofructokinase (s7p), no gene assigned.
- ATP + D-Ribulose ⇌ ADP + D-Ribulose 5-phosphate in the cytosol. D-ribulokinase (reversible), no gene assigned.
- Glyceraldehyde 3-phosphate + Nicotinamide adenine dinucleotide + Phosphate ⇌ 3-Phospho-D-glyceroyl phosphate + Nicotinamide adenine dinucleotide - reduced in the cytosol. Glyceraldehyde-3-phosphate dehydrogenase, no gene assigned.
- 3-Phospho-D-glyceroyl phosphate + Nicotinamide adenine dinucleotide phosphate - reduced ⇌ Glyceraldehyde 3-phosphate + Nicotinamide adenine dinucleotide phosphate + Phosphate in the cytosol. Glyceraldehyde-3-phosphate dehydrogenase (NADP), no gene assigned.